Various types of N-glycan biosynthesis in Danio rerio
Subsystem of Path2Models BMID000000142036, a genome-scale metabolic model of Danio rerio. It holds 18 reactions and 30 genes.
The model assigns no subsystems; reactions are grouped by the KEGG pathway of their KEGG reaction, so a group may be only a fragment of its pathway. Arrows are two-way because the pipeline did not curate directions.

reaction | equation | compartment | EC | gene rule | PMID
MNXR59990_i: UDP-galactose:N-acetyl-beta-D-glucosaminylglycopeptide beta-1,4-galactosyltransferase | 2 UDP + MNXM9272 <=> 2 UDP-alpha-D-galactose + MNXM9279 | intracellular | 2.4.1.38 | b4galt2 or b4galt1 or si:dkey-199f5.8 or b4galt3 or b4galt1l | -
MNXR59989_i | GDP-beta-L-fucose(2-) + MNXM4136 <=> GDP(2-) + MNXM9279 | intracellular | 2.4.1.68 | fut8a | -
MNXR60021_i: glycosyl transferase family 1 protein | GDP-alpha-D-mannose + MNXM9326 <=> GDP(2-) + (alpha-D-Mannosyl)4-beta-D-mannosyl-diacetylchitobiosyldiphosphodolichol | intracellular | 2.4.1.131 | alg11 | -
MNXR36296_i: R06258_c | Dolichyl phosphate + MNXM9262 <=> Dolichyl phosphate D-mannose + (alpha-D-Mannosyl)4-beta-D-mannosyl-diacetylchitobiosyldiphosphodolichol | intracellular | 2.4.1.258 | alg3 | -
MNXR36298_i | Dolichyl phosphate + MNXM9273 <=> Dolichyl phosphate D-mannose + MNXM9265 | intracellular | 2.4.1.260 | alg12 | -
MNXR36299_i: R06261_c | Dolichyl phosphate D-mannose + MNXM9273 <=> (alpha-D-Mannosyl)8-beta-D-mannosyl-diacetylchitobiosyldiphosphodolichol + Dolichyl phosphate | intracellular | 2.4.1.261 | alg9 | -
MNXR59757_i: GDPmannose:glycolipid 1,3-alpha-D-mannosyltransferase | GDP(2-) + alpha-D-Mannosyl-beta-D-mannosyl-diacetylchitobiosyldiphosphodolichol <=> beta-D-Mannosyldiacetylchitobiosyldiphosphodolichol + GDP-alpha-D-mannose | intracellular | 2.4.1.132 | alg2 | -
MNXR59659_i: GDPmannose:chitobiosyldiphosphodolichol beta-D-mannosyltransferase | GDP(2-) + beta-D-Mannosyldiacetylchitobiosyldiphosphodolichol <=> N,N'-Diacetylchitobiosyldiphosphodolichol + GDP-alpha-D-mannose | intracellular | 2.4.1.142 | alg1 | -
MNXR59657_i: UDP-N-acetyl-D-glucosamine:N-acetyl-D-glucosaminyl diphosphodolichol N-acetyl-D-glucosaminyltransferase | H(+) + UDP + N,N'-Diacetylchitobiosyldiphosphodolichol <=> UDP-N-acetyl-alpha-D-glucosamine(2-) + N-Acetyl-D-glucosaminyldiphosphodolichol | intracellular | 2.4.1.141 | alg14 or zgc:92907 | -
MNXR59986_i | UDP + MNXM4136 <=> UDP-N-acetyl-alpha-D-glucosamine(2-) + MNXM7900 | intracellular | 2.4.1.143 | mgat2 | -
MNXR16408_i: R05984_c | 2 H2O + MNXM9313 <=> 2 D-mannopyranose + MNXM7900 | intracellular | 3.2.1.114 | man2a2 | -
MNXR16406_i: R05982_c | 4 H2O + MNXM6479 <=> 4 D-mannopyranose + MNXM9328 | intracellular | 3.2.1.113 | man1a2 or man1b1b or man1b1a or man1a1 | -
MNXR59985_i: R05983_c | UDP + MNXM9313 <=> UDP-N-acetyl-alpha-D-glucosamine(2-) + MNXM9328 | intracellular | 2.4.1.101 | mgat1a or mgat1b | -
MNXR59988_i | UDP + MNXM9270 <=> MNXM4136 + UDP-N-acetyl-alpha-D-glucosamine(2-) | intracellular | 2.4.1.145 | mgat4b or mgat4a | -
MNXR16845_i: alpha 1,2-mannosyloligosaccharide alpha-D-mannohydrolase | H2O + MNXM6479 <=> D-mannopyranose + MNXM7899 | intracellular | 3.2.1.113 | man1a2 or man1b1b or man1b1a or man1a1 | -
MNXR60020_i: GDP-mannose:glycolipid 1,2-alpha-D-mannosyltransferase | GDP-alpha-D-mannose + MNXM9296 <=> GDP(2-) + MNXM9326 | intracellular | 2.4.1.131 | alg11 | -
MNXR60052_i: GDP-D-mannose:D-Man-alpha-(1->3)-D-Man-beta-(1->4)-D-GlcNAc-beta-(1->4)-D-GlcNAc-diphosphodolichol alpha-6-mannosyltransferase | GDP(2-) + MNXM9296 <=> alpha-D-Mannosyl-beta-D-mannosyl-diacetylchitobiosyldiphosphodolichol + GDP-alpha-D-mannose | intracellular | 2.4.1.257 | alg2 | -
MNXR36248_i: R05976_c | Dolichyl diphosphate + MNXM9288 <=> Protein asparagine + MNXM9308 | intracellular | 2.4.99.18 | stt3a or rpn1 or rpn2 or ddost or tusc3 or dad1 | -